One subsystem of filtered-Reactions.tbl (DriesClose/Validation-PaRMMoSaHN), a genome-scale metabolic model of an organism or community that the file does not name: 7 reactions and 1 gene.

- 2-Oxoglutarate + L-Aspartate ⇌ L-Glutamate + Oxaloacetate in the cytosol. L-Aspartate:2-oxoglutarate aminotransferase (EC 2.6.1.1), encoded by KMAKEL_08250. KEGG R00355; MetaNetX MNXR96079.
- 2-Oxoglutarate + L-Phenylalanine ⇌ L-Glutamate + Phenylpyruvate in the cytosol. L-Phenylalanine:2-oxoglutarate aminotransferase (EC 2.6.1.1, 2.6.1.57, 2.6.1.27), encoded by KMAKEL_08250. MetaNetX MNXR102631.
- 2-Oxoglutarate + L-Tyrosine ⇌ L-Glutamate + p-hydroxyphenylpyruvate in the cytosol. L-Tyrosine:2-oxoglutarate aminotransferase (EC 2.6.1.1), encoded by KMAKEL_08250. KEGG R00734; MetaNetX MNXR105000.
- 2-Oxoglutarate + L-Cysteine ⇌ L-Glutamate + Mercaptopyruvate in the cytosol. L-Cysteine:2-oxoglutarate aminotransferase (EC 2.6.1.1), encoded by KMAKEL_08250. KEGG R00895, R00896; MetaNetX MNXR96990.
- 2-Oxoglutarate + L-Cysteate ⇌ L-Glutamate + 3-Sulfopyruvate in the cytosol. L-Cysteate:2-oxoglutarate aminotransferase (EC 2.6.1.1), encoded by KMAKEL_08250. KEGG R02433; MetaNetX MNXR95161.
- 2-Oxoglutarate + 3-Sulfinoalanine ⇌ L-Glutamate + 3-Sulfinopyruvate in the cytosol. 3-Sulfino-L-alanine:2-oxoglutarate aminotransferase (EC 2.6.1.1), encoded by KMAKEL_08250. KEGG R02619; MetaNetX MNXR107620.
- 2-Oxoglutarate + (2S,4R)-2-amino-4-hydroxypentanedioate ⇌ L-Glutamate + (2R)-2-hydroxy-4-oxopentanedioate in the cytosol. L-erythro-4-Hydroxyglutamate:2-oxoglutarate aminotransferase (EC 2.6.1.1), encoded by KMAKEL_08250.

Subsystem: sulfolactate degradation III